Exchange and demand reactions in Ruminococcus callidus ATCC 27760
Subsystem of EMBL GEMs Ruminococcus callidus ATCC 27760, a genome-scale metabolic model of Ruminococcus callidus ATCC 27760. It holds 143 reactions.

Boundary reactions, extracellular space, both ways: (R)-Propane-1,2-diol; (S)-Propane-1,2-diol; D-Glucose; H2O; Meso-2,6-Diaminoheptanedioate; H+; 2-Phosphoglycolate; L-alanine-D-glutamate-meso-2,6-diaminoheptanedioate; L-Alanine; 4-Hydroxy-L-threonine; Chloride; L-alanine-D-glutamate-meso-2,6-diaminoheptanedioate-D-alanine; 5-Methylthio-D-ribose; L-Arabinose; L Arabinitol; Acetaldehyde; N-Acetyl-D-glucosamine; Acetate; Choline; N-Acetyl-D-mannosamine; Phosphate; Ammonium; Adenine; L-Malate; D-Alanyl-D-alanine; D-Alanine; Glycine; Cys-Gly; Maltose; Amylose (n=300 repeat units, alpha-1,4-glc); N-Acetyl-D-glucosamine(anhydrous)N-Acetylmuramic acid; D Arabinose; Arbutin; L-Lysine; Potassium; L-Proline; Cellobiose; Methanol; Alpha Methyl D glucoside; Beta Methylglucoside; Benzoate; Calcium; 1,5-Diaminopentane; Cellulose (n=4 repeating units); Magnesium; Mn2+; Co2+; Zinc; Succinate; CO2; Cu2+; O2; L-Glutamate; Deoxyadenosine; Decanoate (n-C10:0); Deoxycytidine; D-Serine; Celluose (n=500 repeating units, beta-1,4 glc); Phosphoethanolamine KDO(2)-lipid (A); Tetradecanoate (n-C14:0); Fe2+; Folate; D-Fructose; L-Fucose; Fumarate; Sn-Glycero-3-phosphoethanolamine; Glycerophosphoglycerol; Galactomannan(n=4 repeat units mannose, alpha-1,4 man); Galactomannan (n=600 repeat units mannose, alpha-1,4 man); Galactomannan(n=6 repeat units mannose, alpha-1,4 man); D-Glucosamine; Glucomannan (n=4 repeat units, glc beta-1,4 man); Glucomannan (n=600 repeat units, glc beta-1,4 man); Glucomannan (n=6 repeat units, glc beta-1,4 man); D-Glucuronate; Beta-1,3/1,4-glucan (Barley, n=1500, Glc beta1->3,4 Glc); Beta-1,3/1,4-glucan (Barley, n=6, Glc beta1->3,4 Glc); Beta-1,3/1,4-glucan (Barley, n=4, Glc beta1->3,4 Glc); Glycine betaine; Glycolate; Glycogen (n=1500 repeat units) (glc alpha 1,4/6 glc); Glycerol; Guanine; Hydrogen sulfide; 3-hydroxycinnamic acid; Protoheme; 4-Hydroxyphenylacetate; Hydroquinone; Hypoxanthine; Indole 3 acetaldehyde; Indole; Lactose; L-Lactate; Laminaribiose; Maltopentaose; D-Mannose 1-phosphate; Two linked disacharide pentapeptide murein units (uncrosslinked, middle of chain); Two disacharide linked murein units, pentapeptide crosslinked tetrapeptide (A2pm->D-ala) (middle of chain); Two disacharide linked murein units, pentapeptide corsslinked tripeptide (A2pm->A2pm) (middle of chain); Three linked disacharide pentapeptide murein units (uncrosslinked, middle of chain); Three disacharide linked murein units (pentapeptide crosslinked tetrapeptide (A2pm->D-ala) tetrapeptide corsslinked tetrapeptide (A2pm->D-ala)) (middle of chain); Two disacharide linked murein units, tetrapeptide corsslinked tetrapeptide (A2pm->D-ala) (middle of chain); Three disacharide linked murein units (tetrapeptide crosslinked tetrapeptide (A2pm->D-ala) & tetrapeptide corsslinked tetrapeptide (A2pm->D-ala)) (middle of chain); Two linked disacharide pentapeptide and tetrapeptide murein units (uncrosslinked, middle of chain); Two linked disacharide tetrapeptide murein units (uncrosslinked, middle of chain); Two linked disacharide tetrapeptide and tripeptide murein units (uncrosslinked, middle of chain); Two linked disacharide pentapeptide and tripeptide murein units (uncrosslinked, middle of chain); Melibiose; L-Methionine; Molybdate; Undecaprenyl-diphospho-N-acetylmuramoyl-(N-acetylglucosamine)-L-ala-D-glu-meso-2,6-diaminopimeloyl-D-ala-D-ala; Undecaprenyl diphosphate; Nitrite; Uridine; Undecaprenyl diphosphate galactose-rhamnose-mannose-abequose-acetyl; Octanoate (n-C8:0); Phenylacetic acid; Phthiocerol dimycocerosate A (Mtb); Propionate (n-C3:0); Sulfate; Raffinose; Ribitol; Spermidine; Urea; Sulfite; Sulfur; Sucrose; Thymine; Thiosulfate; Tetradecenoate (n-C14:1); Undecaprenyl phosphate; Xanthine; Xylan (12 backbone units, 3 glcur side chain); Xylan (4 backbone units, 1 glcur side chain); Xylan (8 backbone units, 2 glcur side chain); Xylotriose; Xylobiose.
Boundary reactions, cytosol, leaves the system: 4-Hydroxy-benzyl alcohol; 5'-deoxyribose; 4-hydroxy-5-methyl-3(2H)-furanone; Lipoate (protein bound); Molybdate; Siroheme.